tetrahydrofolate biosynthesis II in an organism or community that the file does not name
Subsystem of C_acetobutylicum (DriesClose/Validation-PaRMMoSaHN), a genome-scale metabolic model of an organism or community that the file does not name. It holds 4 reactions and 2 genes.

1. 10-Formyltetrahydrofolate:L-glutamate ligase (ADP-forming) (rxn01210_c0), EC 6.3.2.12
   ATP + L-Glutamate + 10-Formyltetrahydrofolate → Phosphate + H+ + ADP + 10-Formyl-THF-L-glutamate  (cytosol)
   Genes: BCPNCO_12275
   MetaNetX MNXR107108

2. 2-amino-4-hydroxy-6-hydroxymethyl-7,8-dihydropteridine:4-aminobenzoate 2-amino-4-hydroxydihydropteridine-6-methenyltransferase (rxn02200_c0), EC 2.5.1.15
   ABEE + 6-hydroxymethyl dihydropterin → H2O + Dihydropteroate  (cytosol)
   Genes: BCPNCO_14960
   MetaNetX MNXR107926

3. 7,8-dihydropteroate:L-glutamate ligase (ADP-forming) (rxn01603_c0), EC 6.3.2.12
   ATP + L-Glutamate + Dihydropteroate → Phosphate + H+ + ADP + Dihydrofolate  (cytosol)
   Genes: BCPNCO_12275
   MetaNetX MNXR97403

4. 2-amino-4-hydroxy-6-hydroxymethyl-7,8-dihydropteridine-diphosphate:4-aminobenzoate 2-amino-4-hydroxydihydropteridine-6-methenyltransferase (rxn02201_c0), EC 2.5.1.15
   ABEE + 2-Amino-4-hydroxy-6-hydroxymethyl-7-8-dihydropteridinediphosphate → PPi + H+ + Dihydropteroate  (cytosol)
   Genes: BCPNCO_14960
   MetaNetX MNXR97439

Genes: BCPNCO_12275, BCPNCO_14960